Glycerophospholipid metabolism in Escherichia coli O111 H8 str CFSAN001632 (part 1 of 2)
Subsystem of AGORA2 Escherichia coli O111 H8 str CFSAN001632, a genome-scale metabolic model of Escherichia coli O111 H8 str CFSAN001632, version 2.01. It holds 191 reactions and 30 genes.

reaction | equation | compartment | EC | gene rule | PMID
14-methyl-hexa-decanoyl-ACP[acyl-carrier-protein] transferase | 14-methyl-hexa-decanoyl-ACP + CoA <=> acyl carrier protein + fa12coa,Anteiso-C17:0 CoA Anteisoheptadecanoyl-CoA | cytosol | 2.3.1.180 | CFSAN001632_RS24945 | -
2-methylbutanoyl-CoA[acyl-carrier-protein] transferase | 2-methylbutanoyl-CoA(4-) + acyl carrier protein <=> 2-methylbutanoyl-ACP,2-methylbutyryl-ACP + CoA | cytosol | 2.3.1.180 | CFSAN001632_RS24945 | -
12-methyl-tetra-decanoyl-ACP[acyl-carrier-protein] transferase | 12-methyl-tetra-decanoyl-ACP + CoA <=> acyl carrier protein + fa4coa,Anteiso-C15:0 CoA Anteisopentadecanoyl-CoA | cytosol | 2.3.1.180 | CFSAN001632_RS24945 | -
2-methylpropionyl-CoA[acyl-carrier-protein] transferase | acyl carrier protein + isobutyryl-CoA(4-) <=> 2-methylpropionyl-ACP,isobutyryl-ACP + CoA | cytosol | 2.3.1.180 | CFSAN001632_RS24945 | -
14-methyl-pentadecanoyl-ACP[acyl-carrier-protein] transferase | 14-methyl-pentadecanoyl-ACP + CoA <=> acyl carrier protein + fa6coa,Iso-C16:0 CoA Isohexadecanoyl-CoA | cytosol | 2.3.1.180 | CFSAN001632_RS24945 | -
15-methyl-hexa-decanoyl-ACP[acyl-carrier-protein] transferase | 15-methyl-hexa-decanoyl-ACP + CoA <=> acyl carrier protein + fa11coa, Iso-C17:0 CoA Isoheptadecanoyl-CoA | cytosol | 2.3.1.180 | CFSAN001632_RS24945 | -
13-methyl-tetra-decanoyl-ACP[acyl-carrier-protein] transferase | 13-methyl-tetra-decanoyl-ACP + CoA <=> acyl carrier protein + fa3coa,Iso-C15:0 CoA Isopentadecanoyl-CoA | cytosol | 2.3.1.180 | CFSAN001632_RS24945 | -
12-methyl-tridecanoyl-ACP[acyl-carrier-protein] transferase | 12-methyl-tridecanoyl-ACP + CoA <=> acyl carrier protein + fa1coa,Iso-C14:0 CoA Isotetradecanoyl-CoA | cytosol | 2.3.1.180 | CFSAN001632_RS24945 | -
3-methylbutanoyl-CoA[acyl-carrier-protein] transferase | acyl carrier protein + Isovaleryl-CoA <=> 3-methylbutanoyl-ACP,isovaleryl-ACP + CoA | cytosol | 2.3.1.180 | CFSAN001632_RS24945 | -
hexadecanoyl-ACP[acyl-carrier-protein] transferase | CoA + Palmitoyl-ACP (n-C16:0ACP) <=> acyl carrier protein + Palmitoyl-CoA (n-C16:0CoA) | cytosol | 2.3.1.180 | CFSAN001632_RS24945 | -
stearyl-ACP[acyl-carrier-protein] transferase | CoA + Octadecanoyl-ACP (n-C18:0ACP) <=> acyl carrier protein + Stearoyl-CoA (n-C18:0CoA) | cytosol | 2.3.1.180 | CFSAN001632_RS24945 | -
tetradecanoyl-ACP[acyl-carrier-protein] transferase | CoA + Myristoyl-ACP (n-C14:0ACP) <=> acyl carrier protein + Tetradecanoyl-CoA (n-C14:0CoA) | cytosol | 2.3.1.180 | CFSAN001632_RS24945 | -
myristoyl-1-acylglycerol-3-phosphate O-acyltransferase | 1-tetradecanoyl-sn-glycerol 3-phosphate + Tetradecanoyl-CoA (n-C14:0CoA) => CoA + 1,2-ditetradecanoyl-sn-glycerol 3-phosphate | cytosol | 2.3.1.51 | CFSAN001632_RS19065 | -
CDP-diacylglycerol synthetase (n-C14:0) | CTP + H+ + 1,2-ditetradecanoyl-sn-glycerol 3-phosphate => CDP-1,2-ditetradecanoylglycerol + Diphosphate | cytosol | 2.7.7.41 | CFSAN001632_RS15640 or CFSAN001632_RS00245 | -
CDP-Diacylglycerol pyrophostatase (n-C14:0) | CDP-1,2-ditetradecanoylglycerol + H2O => CMP + 2 H+ + 1,2-ditetradecanoyl-sn-glycerol 3-phosphate | cytosol | 3.6.1.26 | CFSAN001632_RS05115 | -
Phosphatidylglycerol synthase (n-C14:0) | CDP-1,2-ditetradecanoylglycerol + Glycerol 3-phosphate => CMP + H+ + Phosphatidylglycerophosphate (ditetradecanoyl, n-C14:0) | cytosol | 2.7.8.5 | CFSAN001632_RS15635 or CFSAN001632_RS01740 | -
phosphatidylglycerol phosphate phosphatase (n-C14:0) | H2O + Phosphatidylglycerophosphate (ditetradecanoyl, n-C14:0) => Phosphatidylglycerol (ditetradecanoyl, n-C14:0) + phosphate | cytosol | 3.1.3.27 | CFSAN001632_RS23915 or CFSAN001632_RS15150 | -
myristoyl-cardiolipin synthase | 2 Phosphatidylglycerol (ditetradecanoyl, n-C14:0) <=> cardiolipin (tetratetradecanoyl, n-C14:0) + Glycerol | cytosol | 2.7.8.- | CFSAN001632_RS19490 or CFSAN001632_RS21465 | -
palmitoyl-cardiolipin synthase | 2 Phosphatidylglycerol (dihexadecanoyl, n-C16:0) <=> cardiolipin (tetrahexadecanoyl, n-C16:0) + Glycerol | cytosol | 2.7.8.- | CFSAN001632_RS19490 or CFSAN001632_RS21465 | -
stearoyl-cardiolipin synthase | 2 Phosphatidylglycerol (dioctadecanoyl, n-C18:0) <=> cardiolipin (tetraoctadecanoyl, n-C18:0) + Glycerol | cytosol | 2.7.8.- | CFSAN001632_RS21465 or CFSAN001632_RS19490 | -
anteisopentadecanoyl-cardiolipin synthase | 2 Phosphatidylglycerol (12-methyl-tetradecanoyl, anteiso-C15) <=> cardiolipin (12-methyl-tetradecanoyl, anteiso-C15) + Glycerol | cytosol | 2.7.8.- | CFSAN001632_RS19490 or CFSAN001632_RS21465 | -
anteisoheptadecanoyl-cardiolipin synthase | 2 Phosphatidylglycerol (14-methyl-hexadecanoyl, anteiso-C17) <=> cardiolipin (14-methyl-hexadecanoyl, anteiso-C17) + Glycerol | cytosol | 2.7.8.- | CFSAN001632_RS19490 or CFSAN001632_RS21465 | -
isotetradecanoyl-cardiolipin synthase | 2 Phosphatidylglycerol (12-methyltridecanoyl, iso-C14) <=> cardiolipin (12-methyl-tridecanoyl, iso-C14) + Glycerol | cytosol | 2.7.8.- | CFSAN001632_RS19490 or CFSAN001632_RS21465 | -
isopentadecanoyl-cardiolipin synthase | 2 Phosphatidylglycerol (13-methyltetradecanoyl, iso-C15) <=> cardiolipin (13-methyl-tetradecanoyl, iso-C15) + Glycerol | cytosol | 2.7.8.- | CFSAN001632_RS21465 or CFSAN001632_RS19490 | -
isohexadecanoyl-cardiolipin synthase | 2 Phosphatidylglycerol (14-methylpentadecanoyl, iso-C16) <=> cardiolipin (14-methyl-pentadecanoyl, iso-C16) + Glycerol | cytosol | 2.7.8.- | CFSAN001632_RS21465 or CFSAN001632_RS19490 | -
isoheptadecanoyl-cardiolipin synthase | 2 Phosphatidylglycerol (15-methyl-hexadecanoyl, iso-C17) <=> cardiolipin (15-methyl-hexadecanoyl, iso-C17) + Glycerol | cytosol | 2.7.8.- | CFSAN001632_RS19490 or CFSAN001632_RS21465 | -
Glycerol dehydrogenase | Glycerol + NAD+ => glycerone + H+ + NADH | cytosol | 1.1.1.6 | CFSAN001632_RS06760 or CFSAN001632_RS23185 | -
Glycerol Kinase | ATP + Glycerol => ADP + Glycerol 3-phosphate + H+ | cytosol | 2.7.1.30 | CFSAN001632_RS05075 | -
glycerol-3-phosphate acyltransferase (C12:0) | Dodecanoyl-ACP (n-C12:0ACP) + Glycerol 3-phosphate => 1-acyl-sn-glycerol 3-phosphate(2-) + acyl carrier protein | cytosol | 2.3.1.15 | CFSAN001632_RS04990 or (CFSAN001632_RS24935 and CFSAN001632_RS18885) | -
1-tetradecanoyl-sn-glycerol 3-phosphate O-acyltransferase (n-C12:0) | 1-acyl-sn-glycerol 3-phosphate(2-) + Dodecanoyl-ACP (n-C12:0ACP) => acyl carrier protein + 1,2-didodecanoyl-sn-glycerol 3-phosphate | cytosol | 2.3.1.51 | CFSAN001632_RS19065 | -
CDP-diacylglycerol synthetase (n-C12:0) | CTP + H+ + 1,2-didodecanoyl-sn-glycerol 3-phosphate => CDP-1,2-didodecanoylglycerol + Diphosphate | cytosol | 2.7.7.41 | CFSAN001632_RS15640 or CFSAN001632_RS00245 | -
CDP-Diacylglycerol pyrophostatase (n-C12:0) | CDP-1,2-didodecanoylglycerol + H2O => CMP + 2 H+ + 1,2-didodecanoyl-sn-glycerol 3-phosphate | cytosol | 3.6.1.26 | CFSAN001632_RS05115 | -
Phosphatidylglycerol synthase (n-C12:0) | CDP-1,2-didodecanoylglycerol + Glycerol 3-phosphate => CMP + H+ + Phosphatidylglycerophosphate (didodecanoyl, n-C12:0) | cytosol | 2.7.8.5 | CFSAN001632_RS01740 or CFSAN001632_RS15635 | -
phosphatidylglycerol phosphate phosphatase (n-C14:0) | H2O + Phosphatidylglycerophosphate (didodecanoyl, n-C12:0) => Phosphatidylglycerol (didodecanoyl, n-C12:0) + phosphate | cytosol | 3.1.3.27 | CFSAN001632_RS23915 or CFSAN001632_RS15150 | -
Phosphatidylserine syntase (n-C12:0) | CDP-1,2-didodecanoylglycerol + L-serine => CMP + H+ + phosphatidylserine (didodecanoyl, n-C12:0) | cytosol | 2.7.8.8 | CFSAN001632_RS11460 | -
Phosphatidylserine decarboxylase (n-C12:0) | H+ + phosphatidylserine (didodecanoyl, n-C12:0) => CO2 + phosphatidylethanolamine (didodecanoyl, n-C12:0) | cytosol | 4.1.1.65 | CFSAN001632_RS13805 | -
Lysophospholipase L1 (2-acylglycerophosphotidate, n-C12:0) | 1-acyl-sn-glycerol 3-phosphate(2-) + H2O => laurate + Glycerol 3-phosphate + H+ | cytosol | 3.1.1.5 | CFSAN001632_RS22220 | -
glycerol-3-phosphate acyltransferase (C14:0) | Glycerol 3-phosphate + Myristoyl-ACP (n-C14:0ACP) => 1-tetradecanoyl-sn-glycerol 3-phosphate + acyl carrier protein | cytosol | 2.3.1.15 | CFSAN001632_RS04990 or (CFSAN001632_RS18885 and CFSAN001632_RS24935) | -
1-tetradecanoyl-sn-glycerol 3-phosphate O-acyltransferase (n-C14:0) | 1-tetradecanoyl-sn-glycerol 3-phosphate + Myristoyl-ACP (n-C14:0ACP) => acyl carrier protein + 1,2-ditetradecanoyl-sn-glycerol 3-phosphate | cytosol | 2.3.1.51 | CFSAN001632_RS19065 | -
Lysophospholipase L1 (2-acylglycerophosphotidate, n-C14:0) | 1-tetradecanoyl-sn-glycerol 3-phosphate + H2O => Glycerol 3-phosphate + H+ + tetradecanoate (n-C14:0) | cytosol | 3.1.1.5 | CFSAN001632_RS22220 | -
glycerol-3-phosphate acyltransferase (C14:1) | Glycerol 3-phosphate + cis-tetradec-7-enoyl-[acyl-carrier protein] (n-C14:1) => 1-tetradec-7-enoyl-sn-glycerol 3-phosphate + acyl carrier protein | cytosol | 2.3.1.15 | CFSAN001632_RS04990 or (CFSAN001632_RS24935 and CFSAN001632_RS18885) | -
1-tetradec-7-enoyl-sn-glycerol 3-phosphate O-acyltransferase (n-C14:1) | 1-tetradec-7-enoyl-sn-glycerol 3-phosphate + cis-tetradec-7-enoyl-[acyl-carrier protein] (n-C14:1) => acyl carrier protein + 1,2-ditetradec-7-enoyl-sn-glycerol 3-phosphate | cytosol | 2.3.1.51 | CFSAN001632_RS19065 | -
CDP-diacylglycerol synthetase (n-C14:1) | CTP + H+ + 1,2-ditetradec-7-enoyl-sn-glycerol 3-phosphate => CDP-1,2-ditetradec-7-enoylglycerol + Diphosphate | cytosol | 2.7.7.41 | CFSAN001632_RS15640 or CFSAN001632_RS00245 | -
CDP-Diacylglycerol pyrophostatase (n-C14:1) | CDP-1,2-ditetradec-7-enoylglycerol + H2O => CMP + 2 H+ + 1,2-ditetradec-7-enoyl-sn-glycerol 3-phosphate | cytosol | 3.6.1.26 | CFSAN001632_RS05115 | -
Phosphatidylglycerol synthase (n-C14:1) | CDP-1,2-ditetradec-7-enoylglycerol + Glycerol 3-phosphate => CMP + H+ + Phosphatidylglycerophosphate (ditetradec-7-enoyl, n-C14:1) | cytosol | 2.7.8.5 | CFSAN001632_RS01740 or CFSAN001632_RS15635 | -
phosphatidylglycerol phosphate phosphatase (n-C14:1) | H2O + Phosphatidylglycerophosphate (ditetradec-7-enoyl, n-C14:1) => Phosphatidylglycerol (ditetradec-7-enoyl, n-C14:1) + phosphate | cytosol | 3.1.3.27 | CFSAN001632_RS23915 or CFSAN001632_RS15150 | -
Phosphatidylserine syntase (n-C14:1) | CDP-1,2-ditetradec-7-enoylglycerol + L-serine => CMP + H+ + phosphatidylserine (ditetradec-7-enoyl, n-C14:1) | cytosol | 2.7.8.8 | CFSAN001632_RS11460 | -
Phosphatidylserine decarboxylase (n-C14:1) | H+ + phosphatidylserine (ditetradec-7-enoyl, n-C14:1) => CO2 + phosphatidylethanolamine (ditetradec-7-enoyl, n-C14:1) | cytosol | 4.1.1.65 | CFSAN001632_RS13805 | -
Lysophospholipase L1 (2-acylglycerophosphotidate, n-C14:1) | 1-tetradec-7-enoyl-sn-glycerol 3-phosphate + H2O => Glycerol 3-phosphate + H+ + tetradecenoate (n-C14:1) | cytosol | 3.1.1.5 | CFSAN001632_RS22220 | -
glycerol-3-phosphate acyltransferase (C16:0) | Glycerol 3-phosphate + Palmitoyl-ACP (n-C16:0ACP) => 1-hexadecanoyl-sn-glycerol 3-phosphate + acyl carrier protein | cytosol | 2.3.1.15 | CFSAN001632_RS04990 or (CFSAN001632_RS18885 and CFSAN001632_RS24935) | -
palmitoyl-1-acylglycerol-3-phosphate O-acyltransferase | 1-hexadecanoyl-sn-glycerol 3-phosphate + Palmitoyl-CoA (n-C16:0CoA) => CoA + 1,2-dihexadecanoyl-sn-glycerol 3-phosphate | cytosol | 2.3.1.51 | CFSAN001632_RS19065 | -
CDP-diacylglycerol synthetase (n-C16:0) | CTP + H+ + 1,2-dihexadecanoyl-sn-glycerol 3-phosphate => CDP-1,2-dihexadecanoylglycerol + Diphosphate | cytosol | 2.7.7.41 | CFSAN001632_RS15640 or CFSAN001632_RS00245 | -
CDP-Diacylglycerol pyrophostatase (n-C16:0) | CDP-1,2-dihexadecanoylglycerol + H2O => CMP + 2 H+ + 1,2-dihexadecanoyl-sn-glycerol 3-phosphate | cytosol | 3.6.1.26 | CFSAN001632_RS05115 | -
Phosphatidylglycerol synthase (n-C16:0) | CDP-1,2-dihexadecanoylglycerol + Glycerol 3-phosphate => CMP + H+ + Phosphatidylglycerophosphate (dihexadecanoyl, n-C16:0) | cytosol | 2.7.8.5 | CFSAN001632_RS01740 or CFSAN001632_RS15635 | -
phosphatidylglycerol phosphate phosphatase (n-C16:0) | H2O + Phosphatidylglycerophosphate (dihexadecanoyl, n-C16:0) => Phosphatidylglycerol (dihexadecanoyl, n-C16:0) + phosphate | cytosol | 3.1.3.27 | CFSAN001632_RS23915 or CFSAN001632_RS15150 | -
Phosphatidylserine syntase (n-C16:0) | CDP-1,2-dihexadecanoylglycerol + L-serine => CMP + H+ + phosphatidylserine (dihexadecanoyl, n-C16:0) | cytosol | 2.7.8.8 | CFSAN001632_RS11460 | -
Phosphatidylserine decarboxylase (n-C16:0) | H+ + phosphatidylserine (dihexadecanoyl, n-C16:0) => CO2 + phosphatidylethanolamine (dihexadecanoyl, n-C16:0) | cytosol | 4.1.1.65 | CFSAN001632_RS13805 | -
1-hexadecanoyl-sn-glycerol 3-phosphate O-acyltransferase (n-C16:0) | 1-hexadecanoyl-sn-glycerol 3-phosphate + Palmitoyl-ACP (n-C16:0ACP) => acyl carrier protein + 1,2-dihexadecanoyl-sn-glycerol 3-phosphate | cytosol | 2.3.1.51 | CFSAN001632_RS19065 | -
Lysophospholipase L1 (2-acylglycerophosphotidate, n-C16:0) | 1-hexadecanoyl-sn-glycerol 3-phosphate + H2O => Glycerol 3-phosphate + H+ + Hexadecanoate (n-C16:0) | cytosol | 3.1.1.5 | CFSAN001632_RS22220 | -
glycerol-3-phosphate acyltransferase (C16:1) | Glycerol 3-phosphate + cis-hexadec-9-enoyl-[acyl-carrier protein] (n-C16:1) => 1-hexadec-9-enoyl-sn-glycerol 3-phosphate + acyl carrier protein | cytosol | 2.3.1.15 | CFSAN001632_RS04990 or (CFSAN001632_RS18885 and CFSAN001632_RS24935) | -
1-hexadec-7-enoyl-sn-glycerol 3-phosphate O-acyltransferase (n-C16:1) | 1-hexadec-9-enoyl-sn-glycerol 3-phosphate + cis-hexadec-9-enoyl-[acyl-carrier protein] (n-C16:1) => acyl carrier protein + 1,2-dihexadec-9-enoyl-sn-glycerol 3-phosphate | cytosol | 2.3.1.51 | CFSAN001632_RS19065 | -
CDP-diacylglycerol synthetase (n-C16:1) | CTP + H+ + 1,2-dihexadec-9-enoyl-sn-glycerol 3-phosphate => CDP-1,2-dihexadec-9-enoylglycerol + Diphosphate | cytosol | 2.7.7.41 | CFSAN001632_RS15640 or CFSAN001632_RS00245 | -
CDP-Diacylglycerol pyrophostatase (n-C16:1) | CDP-1,2-dihexadec-9-enoylglycerol + H2O => CMP + 2 H+ + 1,2-dihexadec-9-enoyl-sn-glycerol 3-phosphate | cytosol | 3.6.1.26 | CFSAN001632_RS05115 | -
Phosphatidylglycerol synthase (n-C16:1) | CDP-1,2-dihexadec-9-enoylglycerol + Glycerol 3-phosphate => CMP + H+ + Phosphatidylglycerophosphate (dihexadec-9-enoyl, n-C16:1) | cytosol | 2.7.8.5 | CFSAN001632_RS01740 or CFSAN001632_RS15635 | -
phosphatidylglycerol phosphate phosphatase (n-C16:1) | H2O + Phosphatidylglycerophosphate (dihexadec-9-enoyl, n-C16:1) => Phosphatidylglycerol (dihexadec-9-enoyl, n-C16:1) + phosphate | cytosol | 3.1.3.27 | CFSAN001632_RS23915 or CFSAN001632_RS15150 | -
Phosphatidylserine syntase (n-C16:1) | CDP-1,2-dihexadec-9-enoylglycerol + L-serine => CMP + H+ + phosphatidylserine (dihexadec-9-enoyl, n-C16:1) | cytosol | 2.7.8.8 | CFSAN001632_RS11460 | -
Phosphatidylserine decarboxylase (n-C16:1) | H+ + phosphatidylserine (dihexadec-9-enoyl, n-C16:1) => CO2 + phosphatidylethanolamine (dihexadec-9enoyl, n-C16:1) | cytosol | 4.1.1.65 | CFSAN001632_RS13805 | -
Lysophospholipase L1 (2-acylglycerophosphotidate, n-C16:1) | 1-hexadec-9-enoyl-sn-glycerol 3-phosphate + H2O => Glycerol 3-phosphate + H+ + Hexadecenoate (n-C16:1) | cytosol | 3.1.1.5 | CFSAN001632_RS22220 | -
glycerol-3-phosphate acyltransferase (C18:0) | Glycerol 3-phosphate + Octadecanoyl-ACP (n-C18:0ACP) => 1-octadecanoyl-sn-glycerol 3-phosphate + acyl carrier protein | cytosol | 2.3.1.15 | CFSAN001632_RS04990 or (CFSAN001632_RS18885 and CFSAN001632_RS24935) | -
stearoyl-1-acylglycerol-3-phosphate O-acyltransferase | 1-octadecanoyl-sn-glycerol 3-phosphate + Stearoyl-CoA (n-C18:0CoA) => CoA + 1,2-dioctadecanoyl-sn-glycerol 3-phosphate | cytosol | 2.3.1.51 | CFSAN001632_RS19065 | -
CDP-diacylglycerol synthetase (n-C18:0) | CTP + H+ + 1,2-dioctadecanoyl-sn-glycerol 3-phosphate => CDP-1,2-dioctadecanoylglycerol + Diphosphate | cytosol | 2.7.7.41 | CFSAN001632_RS15640 or CFSAN001632_RS00245 | -
CDP-Diacylglycerol pyrophostatase (n-C18:0) | CDP-1,2-dioctadecanoylglycerol + H2O => CMP + 2 H+ + 1,2-dioctadecanoyl-sn-glycerol 3-phosphate | cytosol | 3.6.1.26 | CFSAN001632_RS05115 | -
Phosphatidylglycerol synthase (n-C18:0) | CDP-1,2-dioctadecanoylglycerol + Glycerol 3-phosphate => CMP + H+ + Phosphatidylglycerophosphate (dioctadecanoyl, n-C18:0) | cytosol | 2.7.8.5 | CFSAN001632_RS15635 or CFSAN001632_RS01740 | -
phosphatidylglycerol phosphate phosphatase (n-C18:0) | H2O + Phosphatidylglycerophosphate (dioctadecanoyl, n-C18:0) => Phosphatidylglycerol (dioctadecanoyl, n-C18:0) + phosphate | cytosol | 3.1.3.27 | CFSAN001632_RS23915 or CFSAN001632_RS15150 | -
Phosphatidylserine syntase (n-C18:0) | CDP-1,2-dioctadecanoylglycerol + L-serine => CMP + H+ + phosphatidylserine (dioctadecanoyl, n-C18:0) | cytosol | 2.7.8.8 | CFSAN001632_RS11460 | -
Phosphatidylserine decarboxylase (n-C18:0) | H+ + phosphatidylserine (dioctadecanoyl, n-C18:0) => CO2 + phosphatidylethanolamine (dioctadecanoyl, n-C18:0) | cytosol | 4.1.1.65 | CFSAN001632_RS13805 | -
1-octadecanoyl-sn-glycerol 3-phosphate O-acyltransferase (n-C18:0) | 1-octadecanoyl-sn-glycerol 3-phosphate + Octadecanoyl-ACP (n-C18:0ACP) => acyl carrier protein + 1,2-dioctadecanoyl-sn-glycerol 3-phosphate | cytosol | 2.3.1.51 | CFSAN001632_RS19065 | -
Lysophospholipase L1 (2-acylglycerophosphotidate, n-C18:0) | 1-octadecanoyl-sn-glycerol 3-phosphate + H2O => Glycerol 3-phosphate + H+ + octadecanoate (n-C18:0) | cytosol | 3.1.1.5 | CFSAN001632_RS22220 | -
glycerol-3-phosphate acyltransferase (C18:1) | Glycerol 3-phosphate + cis-octadec-11-enoyl-[acyl-carrier protein] (n-C18:1) => 1-octadec-11-enoyl-sn-glycerol 3-phosphate + acyl carrier protein | cytosol | 2.3.1.15 | CFSAN001632_RS04990 or (CFSAN001632_RS18885 and CFSAN001632_RS24935) | -
1-octadec-7-enoyl-sn-glycerol 3-phosphate O-acyltransferase (n-C18:1) | 1-octadec-11-enoyl-sn-glycerol 3-phosphate + cis-octadec-11-enoyl-[acyl-carrier protein] (n-C18:1) => acyl carrier protein + 1,2-dioctadec-11-enoyl-sn-glycerol 3-phosphate | cytosol | 2.3.1.51 | CFSAN001632_RS19065 | -
CDP-diacylglycerol synthetase (n-C18:1) | CTP + H+ + 1,2-dioctadec-11-enoyl-sn-glycerol 3-phosphate => CDP-1,2-dioctadec-11-enoylglycerol + Diphosphate | cytosol | 2.7.7.41 | CFSAN001632_RS00245 or CFSAN001632_RS15640 | -
CDP-Diacylglycerol pyrophostatase (n-C18:1) | CDP-1,2-dioctadec-11-enoylglycerol + H2O => CMP + 2 H+ + 1,2-dioctadec-11-enoyl-sn-glycerol 3-phosphate | cytosol | 3.6.1.26 | CFSAN001632_RS05115 | -
Phosphatidylglycerol synthase (n-C18:1) | CDP-1,2-dioctadec-11-enoylglycerol + Glycerol 3-phosphate => CMP + H+ + Phosphatidylglycerophosphate (dioctadec-11-enoyl, n-C18:1) | cytosol | 2.7.8.5 | CFSAN001632_RS01740 or CFSAN001632_RS15635 | -
phosphatidylglycerol phosphate phosphatase (n-C18:1) | H2O + Phosphatidylglycerophosphate (dioctadec-11-enoyl, n-C18:1) => Phosphatidylglycerol (dioctadec-11-enoyl, n-C18:1) + phosphate | cytosol | 3.1.3.27 | CFSAN001632_RS23915 or CFSAN001632_RS15150 | -
Phosphatidylserine syntase (n-C18:1) | CDP-1,2-dioctadec-11-enoylglycerol + L-serine => CMP + H+ + phosphatidylserine (dioctadec-11-enoyl, n-C18:1) | cytosol | 2.7.8.8 | CFSAN001632_RS11460 | -
Phosphatidylserine decarboxylase (n-C18:1) | H+ + phosphatidylserine (dioctadec-11-enoyl, n-C18:1) => CO2 + phosphatidylethanolamine (dioctadec-11-enoyl, n-C18:1) | cytosol | 4.1.1.65 | CFSAN001632_RS13805 | -
Lysophospholipase L1 (2-acylglycerophosphotidate, n-C18:1) | 1-octadec-11-enoyl-sn-glycerol 3-phosphate + H2O => Glycerol 3-phosphate + H+ + octadecenoate (n-C18:1) | cytosol | 3.1.1.5 | CFSAN001632_RS22220 | -
anteisopentadecanoyl-glycerol-3-phosphate O-acyltransferase | fa4coa,Anteiso-C15:0 CoA Anteisopentadecanoyl-CoA + Glycerol 3-phosphate + H+ => 1-anteisopentadecanoyl-sn-glycerol 3-phosphate (12-methyl-tetradecanoyl, anteiso-C15) + CoA | cytosol | 2.3.1.15 | CFSAN001632_RS04990 or (CFSAN001632_RS18885 and CFSAN001632_RS24935) | -
anteisopentadecanoyl-1-acylglycerol-3-phosphate O-acyltransferase | 1-anteisopentadecanoyl-sn-glycerol 3-phosphate (12-methyl-tetradecanoyl, anteiso-C15) + fa4coa,Anteiso-C15:0 CoA Anteisopentadecanoyl-CoA => CoA + H+ + 1,2-dianteisopentadecanoyl-sn-glycerol 3-phosphate (12-methyl-tetradecanoyl, anteiso-C15) | cytosol | 2.3.1.51 | CFSAN001632_RS19065 | -
anteisopentadecanoyl-phosphatidate cytidylyltransferase | CTP + H+ + 1,2-dianteisopentadecanoyl-sn-glycerol 3-phosphate (12-methyl-tetradecanoyl, anteiso-C15) => CDP-1,2-dianteisopentadecanoylglycerol (12-methyl-tetradecanoyl, anteiso-C15) + Diphosphate | cytosol | 2.7.7.41 | CFSAN001632_RS15640 or CFSAN001632_RS00245 | -
anteisopentadecanoyl-CDPdiacylglycerolsn-glycerol-3-phosphate 3-phosphatidyltransferase | CDP-1,2-dianteisopentadecanoylglycerol (12-methyl-tetradecanoyl, anteiso-C15) + Glycerol 3-phosphate => CMP + H+ + Phosphatidylglycerophosphate (12-methyl-tetradecanoyl, anteiso-C15) | cytosol | 2.7.8.5 | CFSAN001632_RS01740 or CFSAN001632_RS15635 | -
anteisopentadecanoyl-Phosphatidylglycerophosphate phosphohydrolase | H2O + Phosphatidylglycerophosphate (12-methyl-tetradecanoyl, anteiso-C15) => Phosphatidylglycerol (12-methyl-tetradecanoyl, anteiso-C15) + phosphate | cytosol | 3.1.3.27 | CFSAN001632_RS23915 or CFSAN001632_RS15150 | -
anteisopentadecanoyl-CDPdiacylglycerol-serine O-phosphatidyltransferase | CDP-1,2-dianteisopentadecanoylglycerol (12-methyl-tetradecanoyl, anteiso-C15) + L-serine => CMP + H+ + Phosphatidylserine (12-methyl-tetradecanoyl, anteiso-C15) | cytosol | 2.7.8.8 | CFSAN001632_RS11460 | -
anteisopentadecanoyl-phosphatidylserine decarboxylase | H+ + Phosphatidylserine (12-methyl-tetradecanoyl, anteiso-C15) => CO2 + Phosphatidylethanolamine (12-methyl-tetradecanoyl, anteiso-C15) | cytosol | 4.1.1.65 | CFSAN001632_RS13805 | -
anteisoheptadecanoyl-glycerol-3-phosphate O-acyltransferase | fa12coa,Anteiso-C17:0 CoA Anteisoheptadecanoyl-CoA + Glycerol 3-phosphate => 1-anteisoheptadecanoyl-sn-glycerol 3-phosphate (14-methyl-hexadecanoyl, anteiso-C17) + CoA | cytosol | 2.3.1.15 | CFSAN001632_RS04990 or (CFSAN001632_RS24935 and CFSAN001632_RS18885) | -
anteisoheptadecanoyl-1-acylglycerol-3-phosphate O-acyltransferase | 1-anteisoheptadecanoyl-sn-glycerol 3-phosphate (14-methyl-hexadecanoyl, anteiso-C17) + fa12coa,Anteiso-C17:0 CoA Anteisoheptadecanoyl-CoA => CoA + 1,2-dianteisoheptadecanoyl-sn-glycerol 3-phosphate (14-methyl-hexadecanoyl, anteiso-C17) | cytosol | 2.3.1.51 | CFSAN001632_RS19065 | -
anteisoheptadecanoyl-phosphatidate cytidylyltransferase | CTP + H+ + 1,2-dianteisoheptadecanoyl-sn-glycerol 3-phosphate (14-methyl-hexadecanoyl, anteiso-C17) => CDP-1,2-dianteisoheptadecanoylglycerol (14-methyl-hexadecanoyl, anteiso-C17) + Diphosphate | cytosol | 2.7.7.41 | CFSAN001632_RS00245 or CFSAN001632_RS15640 | -
anteisoheptadecanoyl-CDPdiacylglycerolsn-glycerol-3-phosphate 3-phosphatidyltransferase | CDP-1,2-dianteisoheptadecanoylglycerol (14-methyl-hexadecanoyl, anteiso-C17) + Glycerol 3-phosphate => CMP + H+ + Phosphatidylglycerophosphate (14-methyl-hexadecanoyl, anteiso-C17) | cytosol | 2.7.8.5 | CFSAN001632_RS15635 or CFSAN001632_RS01740 | -